Pathway: Vancomycin resistance - Verrucosispora sp. TAA-831
KEGG pathway vet01502
Organism: Verrucosispora sp. TAA-831 (Prokaryotes > Bacteria > Actinomycetota > Micromonospora)
Derived from the reference map by orthology, which does not show that the pathway is active here.
Only part of this genome's gene assignments is listed here.
Class: Human Diseases > Drug resistance: antimicrobial

Vancomycin (VCM) is a glycopeptide antibiotic agent that inhibits the synthesis of peptidolgycan in the production of bacterial cell walls. It is active in most Gram-positive bacteria and acts by binding to the D-Ala-D-Ala C-terminus of pentapeptide, thus blocking the addition of subunits to the peptidoglycan backbone. The resistance to VCM was first described among enterococci in the late 1980s in Europe. Subsequently, vancomycin-resistant enteococci (VRE) have been observed in many countries. The genes encoding resistance are carried on plasmids that can tranfer themselves from cell to cell and on tranponsons that can jump from plamids to the chromosome. Up to now, at least six resistance operon types are characterized, namely VanA, VanB, VanC, VanD, VanE and VanG. The VanA and VanB operons are detected on plasmids or in the chromosome, whereas the rest are found in the chromosome. In addition, Streptomyces, which is non-pathogenic, non-glycopeptide-producing actinomycete, also shows high-level resistance to VCM. In Streptomyces, novel genes (vanK and vanJ) are characterized with no counterparts found in the resistance clusters of pathogenic bacteria. The expression of vancomycin resistance pathway is induced by the VanS-VanR two component system, and D-Ala-D-Lac or D-Ala-D-Ser dipsipeptides are formed in place of D-Ala-D-Ala dipeptide. Thus, VCM cannot bind to pentadepsipeptide[D-Lac] or pentadepsipeptide[D-Ser]. The D-Ala-D-Lac variation shows high levels of resistance to VCM, especially in VanA type, wheras the D-Ala-D-Ser variation shows low levels of resistance. The modified pepidoglycan can interact with cross-linking enzymes (PBPs), thus cell wall is successfully formed.

## Genes
mraY (ACQVFL_22215): phospho-N-acetylmuramoyl-pentapeptide-transferase [K01000; EC 2.7.8.13]
alr (ACQVFL_26180): alanine racemase [K01775; EC 5.1.1.1]
murG (ACQVFL_22205): UDP-N-acetylglucosamine--N-acetylmuramyl-(pentapeptide) pyrophosphoryl-undecaprenol N-acetylglucosamine transferase [K02563; EC 2.4.1.227]
